SRR9219860.asm1 (Gibbons-Lab/2021_microbiome_course_data): Murein Recycling
Organism: an organism or community that the file does not name
38 reactions and 51 genes.
The model file names no subsystems; reactions are grouped by the subsystem or pathway that their identifiers have in BiGG, VMH, KEGG or MetaCyc, so a group may be only a fragment of its pathway.

reaction | equation | compartment | EC | gene rule | PMID
D-alanine-D-alanine dipeptidase | D-Alanyl-D-alanine + H2O -> 2 D-Alanine | cytosol | 3.4.13.22 | k141_1276_6 or k141_2386_167 | -
Murein D,D-endopeptidase (murein3px4p) (periplasm) | H2O + Two disacharide linked murein units, tripeptide crosslinked tetrapeptide (A2pm->D-ala) (middle of chain) -> Two linked disacharide tetrapeptide and tripeptide murein units (uncrosslinked, middle of chain) | periplasm | - | k141_1364_85 or k141_2146_116 or k141_2146_75 or k141_2208_78 or k141_2386_172 or k141_624_111 or k141_624_313 | -
Murein lytic transglycosylase (murein4p3p) (periplasm) | Two linked disacharide tetrapeptide and tripeptide murein units (uncrosslinked, middle of chain) -> N-Acetyl-D-glucosamine(anhydrous)N-Acetylmuramyl-tripeptide + N-Acetyl-D-glucosamine(anhydrous)N-Acetylmuramyl-tetrapeptide | periplasm | - | k141_1056_159 or k141_1056_330 or k141_1056_44 or k141_1589_71 or k141_1825_170 or k141_2068_24 or k141_2116_3 or k141_2208_296 or k141_360_24 or k141_553_2 or k141_667_2 | -
N-Acetyl-D-glucosamine(anhydrous)N-Acetylmuramyl-tripeptide amidase (periplasm) | N-Acetyl-D-glucosamine(anhydrous)N-Acetylmuramyl-tripeptide + H2O -> L-alanine-D-glutamate-meso-2,6-diaminoheptanedioate + N-Acetyl-D-glucosamine(anhydrous)N-Acetylmuramic acid | periplasm | - | k141_1056_160 or k141_2208_160 or k141_244_163 or k141_373_16 | -
Tripeptide (LalaDgluMdap) transport via ABC system (periplasm) | L-alanine-D-glutamate-meso-2,6-diaminoheptanedioate [periplasm] + ATP [cytosol] + H2O [cytosol] -> L-alanine-D-glutamate-meso-2,6-diaminoheptanedioate [cytosol] + ADP [cytosol] + H+ [cytosol] + Phosphate [cytosol] | several | - | k141_2146_70 or k141_2146_71 or k141_2146_72 or k141_2146_73 or (k141_2146_70 and k141_2146_71 and k141_2146_72 and k141_2146_73) or (k141_360_156 and k141_360_79 and k141_360_80 and k141_360_81 and k141_360_82) or (k141_360_78 and k141_360_79 and k141_360_80 and k141_360_81 and k141_360_82) | -
L-alanyl-gamma-D-glutamyl-meso-diaminopimelate hydrolase | L-alanine-D-glutamate-meso-2,6-diaminoheptanedioate + H2O -> Meso-2,6-Diaminoheptanedioate + L-alanine-D-glutamate | cytosol | - | k141_360_152 | -
L-alanyl-gamma-glutamate epimerase | L-alanine-D-glutamate <-> L-alanine-L-glutamate | cytosol | 5.1.1.20 | k141_360_151 | -
L-alanyl-gamma-L-glutamate peptidase | L-alanine-L-glutamate + H2O -> L-Alanine + L-Glutamate | cytosol | 3.4.13.18 | k141_1825_27 or k141_2272_16 or k141_932_65 | -
UDP-N-acetylmuramate:L-alanyl-gamma-D-glutamyl-meso-diaminopimelate ligase | L-alanine-D-glutamate-meso-2,6-diaminoheptanedioate + ATP + UDP-N-acetylmuramate -> ADP + H+ + Phosphate + UDP-N-acetylmuramoyl-L-alanyl-D-gamma-glutamyl-meso-2,6-diaminopimelate | cytosol | - | k141_1804_29 | -
GlcNAc-anhMurNAc transport in via proton symport (periplasm) | N-Acetyl-D-glucosamine(anhydrous)N-Acetylmuramic acid [periplasm] + H+ [periplasm] -> N-Acetyl-D-glucosamine(anhydrous)N-Acetylmuramic acid [cytosol] + H+ [cytosol] | several | - | k141_2386_113 | -
N-Acetyl-D-glucosamine(anhydrous)N-Acetylmuramyl beta -1,4-N-acetylglucosaminidase | N-Acetyl-D-glucosamine(anhydrous)N-Acetylmuramic acid + H2O -> N-Acetyl-D-glucosamine + 1,6-anhydrous-N-Acetylmuramate | cytosol | - | k141_1589_81 or k141_2386_146 | -
N-acetylglucosamine kinase | N-Acetyl-D-glucosamine + ATP -> N-Acetyl-D-glucosamine 6-phosphate + ADP + H+ | cytosol | 2.7.1.59 | k141_1589_93 | -
1,6-anhydrous-N-Acetylmuramate kinase | 1,6-anhydrous-N-Acetylmuramate + ATP + H2O -> N-acetylmuramate 6-phosphate + ADP + H+ | cytosol | - | k141_624_328 | -
GlcNAc-anhMurNAc tripeptide transport in via proton symport (periplasm) | N-Acetyl-D-glucosamine(anhydrous)N-Acetylmuramyl-tripeptide [periplasm] + H+ [periplasm] -> N-Acetyl-D-glucosamine(anhydrous)N-Acetylmuramyl-tripeptide [cytosol] + H+ [cytosol] | several | - | k141_2386_113 | -
N-Acetyl-D-glucosamine(anhydrous)N-Acetylmuramyl-tripeptide amidase | N-Acetyl-D-glucosamine(anhydrous)N-Acetylmuramyl-tripeptide + H2O -> L-alanine-D-glutamate-meso-2,6-diaminoheptanedioate + N-Acetyl-D-glucosamine(anhydrous)N-Acetylmuramic acid | cytosol | - | k141_1056_160 or k141_1825_285 or k141_947_2 | -
N-Acetyl-D-glucosamine(anhydrous)N-Acetylmuramyl-tripeptide beta -1,4-N-acetylglucosaminidase | N-Acetyl-D-glucosamine(anhydrous)N-Acetylmuramyl-tripeptide + H2O -> N-Acetyl-D-glucosamine + 1,6-anhydrous-N-Acetylmuramyl-tripeptide | cytosol | - | k141_1589_81 or k141_2386_146 | -
Anhydrous-N-Acetylmuramyl-tripeptide amidase | 1,6-anhydrous-N-Acetylmuramyl-tripeptide + H2O -> L-alanine-D-glutamate-meso-2,6-diaminoheptanedioate + 1,6-anhydrous-N-Acetylmuramate | cytosol | - | k141_1056_160 or k141_1825_285 or k141_947_2 | -
N-Acetyl-D-glucosamine(anhydrous)N-Acetylmuramyl-tetrapeptide amidase (periplasm) | N-Acetyl-D-glucosamine(anhydrous)N-Acetylmuramyl-tetrapeptide + H2O -> L-alanine-D-glutamate-meso-2,6-diaminoheptanedioate-D-alanine + N-Acetyl-D-glucosamine(anhydrous)N-Acetylmuramic acid | periplasm | - | k141_1056_160 or k141_2208_160 or k141_244_163 or k141_373_16 | -
Tetrapeptide L,D-carboxypeptidase (periplasm) | L-alanine-D-glutamate-meso-2,6-diaminoheptanedioate-D-alanine + H2O -> L-alanine-D-glutamate-meso-2,6-diaminoheptanedioate + D-Alanine | periplasm | - | k141_2146_75 | -
Tetrapeptide (LalaDgluMdapDala) transport via ABC system (periplasm) | L-alanine-D-glutamate-meso-2,6-diaminoheptanedioate-D-alanine [periplasm] + ATP [cytosol] + H2O [cytosol] -> L-alanine-D-glutamate-meso-2,6-diaminoheptanedioate-D-alanine [cytosol] + ADP [cytosol] + H+ [cytosol] + Phosphate [cytosol] | several | - | k141_2146_70 or k141_2146_71 or k141_2146_72 or k141_2146_73 or (k141_2146_70 and k141_2146_71 and k141_2146_72 and k141_2146_73) or (k141_360_79 and k141_360_80 and k141_360_81 and k141_360_82) or (k141_360_78 and k141_360_79 and k141_360_80 and k141_360_81 and k141_360_82) | -
Tetrapeptide L,D-carboxypeptidase | L-alanine-D-glutamate-meso-2,6-diaminoheptanedioate-D-alanine + H2O -> L-alanine-D-glutamate-meso-2,6-diaminoheptanedioate + D-Alanine | cytosol | - | k141_360_23 | -
UDP-N-acetylmuramate:L-alanyl-gamma-D-glutamyl-meso-diaminopimelate-D-alanine ligase | L-alanine-D-glutamate-meso-2,6-diaminoheptanedioate-D-alanine + ATP + UDP-N-acetylmuramate -> ADP + H+ + Phosphate + UDP-N-acetylmuramoyl-L-alanyl-D-gamma-glutamyl-meso-2,6-diaminopimelate-D-alanine | cytosol | - | k141_1804_29 | -
UDP-N-acetylmuramoyl-L-alanyl-D-gamma-glutamyl-meso-2,6-diaminopimelate-D-alanine L,D-carboxypeptidase | H2O + UDP-N-acetylmuramoyl-L-alanyl-D-gamma-glutamyl-meso-2,6-diaminopimelate-D-alanine -> D-Alanine + UDP-N-acetylmuramoyl-L-alanyl-D-gamma-glutamyl-meso-2,6-diaminopimelate | cytosol | - | k141_360_23 | -
N-Acetyl-D-glucosamine(anhydrous)N-Acetylmuramyl-tetrapeptide L,D-carboxypeptidase (periplasmic) | N-Acetyl-D-glucosamine(anhydrous)N-Acetylmuramyl-tetrapeptide + H2O -> D-Alanine + N-Acetyl-D-glucosamine(anhydrous)N-Acetylmuramyl-tripeptide | periplasm | - | k141_2146_75 | -
GlcNAc-anhMurNAc tetrapeptide transport in via proton symport (periplasm) | N-Acetyl-D-glucosamine(anhydrous)N-Acetylmuramyl-tetrapeptide [periplasm] + H+ [periplasm] -> N-Acetyl-D-glucosamine(anhydrous)N-Acetylmuramyl-tetrapeptide [cytosol] + H+ [cytosol] | several | - | k141_2386_113 | -
N-Acetyl-D-glucosamine(anhydrous)N-Acetylmuramyl-tetrapeptide amidase | N-Acetyl-D-glucosamine(anhydrous)N-Acetylmuramyl-tetrapeptide + H2O -> L-alanine-D-glutamate-meso-2,6-diaminoheptanedioate-D-alanine + N-Acetyl-D-glucosamine(anhydrous)N-Acetylmuramic acid | cytosol | - | k141_1056_160 or k141_1825_285 or k141_947_2 | -
N-Acetyl-D-glucosamine(anhydrous)N-Acetylmuramyl-tetrapeptide L,D-carboxypeptidase | N-Acetyl-D-glucosamine(anhydrous)N-Acetylmuramyl-tetrapeptide + H2O -> D-Alanine + N-Acetyl-D-glucosamine(anhydrous)N-Acetylmuramyl-tripeptide | cytosol | - | k141_360_23 | -
N-Acetyl-D-glucosamine(anhydrous)N-Acetylmuramyl-tetrapeptide beta -1,4-N-acetylglucosaminidase | N-Acetyl-D-glucosamine(anhydrous)N-Acetylmuramyl-tetrapeptide + H2O -> N-Acetyl-D-glucosamine + 1,6-anhydrous-N-Acetylmuramyl-tetrapeptide | cytosol | - | k141_1589_81 or k141_2386_146 | -
Anhydrous-N-Acetylmuramyl-tetrapeptide amidase | 1,6-anhydrous-N-Acetylmuramyl-tetrapeptide + H2O -> L-alanine-D-glutamate-meso-2,6-diaminoheptanedioate-D-alanine + 1,6-anhydrous-N-Acetylmuramate | cytosol | - | k141_1056_160 or k141_1825_285 or k141_947_2 | -
Anhydrous-N-Acetylmuramyl-tetrapeptide L,D-carboxypeptidase | 1,6-anhydrous-N-Acetylmuramyl-tetrapeptide + H2O -> D-Alanine + 1,6-anhydrous-N-Acetylmuramyl-tripeptide | cytosol | - | k141_360_23 | -
Murein D,D-endopeptidase (murein5px4p) (periplasm) | H2O + Two disacharide linked murein units, pentapeptide crosslinked tetrapeptide (A2pm->D-ala) (middle of chain) -> Two linked disacharide pentapeptide and tetrapeptide murein units (uncrosslinked, middle of chain) | periplasm | - | k141_1364_85 or k141_2146_116 or k141_2146_75 or k141_2208_78 or k141_2386_172 or k141_624_111 or k141_624_313 | -
Murein D,D-endopeptidase (murein4px4px4p) (periplasm) | H2O + Three disacharide linked murein units (tetrapeptide crosslinked tetrapeptide (A2pm->D-ala) & tetrapeptide corsslinked tetrapeptide (A2pm->D-ala)) (middle of chain) -> Three disacharide linked murein units (tetrapeptide crosslinked tetrapeptide (A2pm->D-ala), one uncrosslinked tetrapaptide) (middle of chain) | periplasm | - | k141_1364_85 or k141_2146_116 or k141_2146_75 or k141_2208_78 or k141_2386_172 or k141_624_111 or k141_624_313 | -
Murein lytic transglycosylase (murein4px4p4p) (periplasm) | Three disacharide linked murein units (tetrapeptide crosslinked tetrapeptide (A2pm->D-ala), one uncrosslinked tetrapaptide) (middle of chain) -> N-Acetyl-D-glucosamine(anhydrous)N-Acetylmuramyl-tetrapeptide + Two disacharide linked murein units, tetrapeptide corsslinked tetrapeptide (A2pm->D-ala) (middle of chain) | periplasm | - | k141_1056_159 or k141_1056_330 or k141_1056_44 or k141_1589_71 or k141_1825_170 or k141_2068_24 or k141_2116_3 or k141_2208_296 or k141_360_24 or k141_553_2 or k141_667_2 | -
Murein D,D-endopeptidase (murein4px4p) (periplasm) | H2O + Two disacharide linked murein units, tetrapeptide corsslinked tetrapeptide (A2pm->D-ala) (middle of chain) -> Two linked disacharide tetrapeptide murein units (uncrosslinked, middle of chain) | periplasm | - | k141_1364_85 or k141_2146_116 or k141_2146_75 or k141_2208_78 or k141_2386_172 or k141_624_111 or k141_624_313 | -
Murein lytic transglycosylase (murein4p4p) (periplasm) | Two linked disacharide tetrapeptide murein units (uncrosslinked, middle of chain) -> 2 N-Acetyl-D-glucosamine(anhydrous)N-Acetylmuramyl-tetrapeptide | periplasm | - | k141_1056_159 or k141_1056_330 or k141_1056_44 or k141_1589_71 or k141_1825_170 or k141_2068_24 or k141_2116_3 or k141_2208_296 or k141_360_24 or k141_553_2 or k141_667_2 | -
Murein L,D-endopeptidase (murein3px3p) (periplasm) | H2O + Two disacharide linked murein units, tripeptide crosslinked tripeptide (A2pm->A2pm) (middle of chain) -> Two linked disacharide tripeptide murein units (uncrosslinked, middle of chain) | periplasm | - | k141_164_1 or k141_2208_228 or k141_2208_78 or k141_624_111 or k141_624_204 | -
Murein lytic transglycosylase (murein3p3p) (periplasm) | Two linked disacharide tripeptide murein units (uncrosslinked, middle of chain) -> 2 N-Acetyl-D-glucosamine(anhydrous)N-Acetylmuramyl-tripeptide | periplasm | - | k141_1056_159 or k141_1056_330 or k141_1056_44 or k141_1589_71 or k141_1825_170 or k141_2068_24 or k141_2116_3 or k141_2208_296 or k141_360_24 or k141_553_2 or k141_667_2 | -
Murein L,D-endopeptidase (murein5px3p) (periplasm) | H2O + Two disacharide linked murein units, pentapeptide corsslinked tripeptide (A2pm->A2pm) (middle of chain) -> Two linked disacharide pentapeptide and tripeptide murein units (uncrosslinked, middle of chain) | periplasm | - | k141_164_1 or k141_2208_228 or k141_2208_78 or k141_624_111 or k141_624_204 | -